One subsystem of 2104.464 (emmamglass/PATHGENN), a genome-scale metabolic model of Mycoplasmoides pneumoniae: 7 reactions and 3 genes.
The model file names no subsystems; reactions are grouped by the subsystem or pathway that their identifiers have in BiGG, VMH, KEGG or MetaCyc, so a group may be only a fragment of its pathway.
The model names genes by KEGG entries, such as mpn:MPN249. These are probably homologs, not this organism's own genes.

reaction | equation | compartment | EC | gene rule | PMID
Thiamin Diphosphate Phosphohydrolase | H2O + TPP <=> Phosphate + H+ + Thiamine phosphate | cytosol | 3.6.1.15 | mpn:MPN249 or psuu:Psuf_007680 | -
ATP:thiamine phosphotransferase | Thiamine phosphate + ADP => Thiamin + ATP | cytosol | 2.7.1.89 | mict:FIU95_11690 | -
Thiamin Monophosphate Phosphohydrolase | Phosphate + H+ + Thiamin => H2O + Thiamine phosphate | cytosol | 3.1.3.-, 3.1.3.100, 3.1.3.2 | - | -
Rxnqt-4191.D | H2O + Thiamine phosphate => Phosphate + H+ + Thiamin | cytosol | 3.1.3.-, 3.1.3.100, 3.1.3.2 | mpn:MPN249 or psuu:Psuf_007680 | -
ATP:4-amino-2-methyl-5-phosphomethylpyrimidine phosphotransferase | 4-Amino-5-phosphomethyl-2-methylpyrimidine + ATP => 4-Amino-2-methyl-5-diphosphomethylpyrimidine + ADP | cytosol | 2.7.4.7 | - | -
2-Methyl-4-Amino-5-Hydroxymethylpyrimidine-Diphosphate:4-Methyl-5-(2-Phosphoethyl)-Thiazole 2-Methyl-4-Aminopyridine-5-Methenyltransferase | 4-Methyl-5--2-phosphoethyl-thiazole + 4-Amino-2-methyl-5-diphosphomethylpyrimidine + H+ => PPi + Thiamine phosphate | cytosol | 2.5.1.3 | - | -
1-Deoxy-D-Xylulose-5-Phosphate Synthase | Pyruvate + H+ + Glyceraldehyde3-phosphate => CO2 + 1-deoxy-D-xylulose5-phosphate | cytosol | 2.2.1.7 | - | -

Genes: mict:FIU95_11690, mpn:MPN249, psuu:Psuf_007680

Subsystem: Thiamine metabolism